Biomass Composition in an organism or community that the file does not name
Subsystem of iOpol (iAMB-RWTH-Aachen/Opol-GSMM), a genome-scale metabolic model of an organism or community that the file does not name. It holds 3 reactions.
The model file names no subsystems; reactions are grouped by the subsystem or pathway that their identifiers have in BiGG, VMH, KEGG or MetaCyc, so a group may be only a fragment of its pathway.

reaction | equation | compartment | EC | gene rule | PMID
FAcoaRavge: Average fatty acyl-CoA | 0.004 Tetradecanoyl-CoA + 0.004 Hexacosanoyl-CoA + 0.136 Palmitoyl-CoA + 0.036 Stearoyl-CoA + 0.303 Octadecenoyl-CoA + 0.214 (9Z,12Z,15Z)-Octadecatrienoyl-CoA + 0.033 Hexadecenoyl-CoA + 0.271 Octadecynoyl-CoA <=> Average acyl-CoA | cytosol | - | - | -
FARavge: Average fatty acid | 0.004 tetradecanoate + 0.004 hexacosanoate + 0.136 Hexadecanoate + 0.036 octadecanoate + 0.033 Hexadecenoate + 0.303 octadecenoate + 0.271 octadecadienoate + 0.214 (9Z,12Z,15Z)-Octadecatrienoic acid <=> Average fatty acid | cytosol | - | - | -
STERYLEST: Steryl ester composition (mmol/mmol) | 0.0156 episterol ester, yeast-specific + 0.9261 ergosterol ester, yeast-specific + 0.0156 fecosterol ester, yeast-specific + 0.0049 lanosterol ester, yeast-specific + 0.0378 zymosterol ester, yeast-specific => Steryl Ester | cytosol | - | - | -